formaldehyde assimilation II (assimilatory RuMP Cycle) in an organism or community that the file does not name
Subsystem of GCA_029023865.1 (dienerlab/2026_strain_course), a genome-scale metabolic model of an organism or community that the file does not name. It holds 34 reactions and 5 genes.

reaction | equation | compartment | EC | gene rule | PMID
rxn01870_c0: D-Fructose 1-phosphate D-glyceraldehyde-3-phosphate-lyase | D-fructose-1-phosphate ⇌ Glycerone-phosphate + D-Glyceraldehyde | cytosol | 4.1.2.13 | CP118969_1_2120 | -
rxn00786_c0: D-fructose-1,6-bisphosphate D-glyceraldehyde-3-phosphate-lyase (glycerone-phosphate-forming) | D-fructose-1,6-bisphosphate ⇌ Glycerone-phosphate + Glyceraldehyde3-phosphate | cytosol | 4.1.2.13 | CP118969_1_2120 | -
rxn01334_c0: Sedoheptulose 1,7-bisphosphate D-glyceraldehyde-3-phosphate-lyase | Sedoheptulose 1,7-bisphosphate ⇌ D-Erythrose4-phosphate + Glycerone-phosphate | cytosol | 4.1.2.13 | CP118969_1_2120 | -
rxn15116_c0: beta-D-fructose-1,6-bisphosphate D-glyceraldehyde-3-phosphate-lyase (glycerone-phosphate-forming) | 1,6-di-O-phosphonato-beta-D-fructofuranose ⇌ Glycerone-phosphate + Glyceraldehyde3-phosphate | cytosol | 4.1.2.13 | CP118969_1_2120 | -
rxn00785_c0: D-Fructose 6-phosphate:D-glyceraldehyde-3-phosphate glycolaldehyde transferase | D-fructose-6-phosphate + Glyceraldehyde3-phosphate ⇌ D-Erythrose4-phosphate + D-Xylulose5-phosphate | cytosol | 2.2.1.1 | CP118969_1_800 | -
rxn01116_c0: D-Ribulose-5-phosphate 3-epimerase | D-Ribulose5-phosphate ⇌ D-Xylulose5-phosphate | cytosol | 5.1.3.1 | CP118969_1_2138 | -
rxn01200_c0: Sedoheptulose-7-phosphate:D-glyceraldehyde-3-phosphate glycolaldehyde transferase | Glyceraldehyde3-phosphate + Sedoheptulose7-phosphate ⇌ ribose-5-phosphate + D-Xylulose5-phosphate | cytosol | 2.2.1.1 | CP118969_1_800 | -
rxn00777_c0: D-ribose-5-phosphate aldose-ketose-isomerase | ribose-5-phosphate ⇌ D-Ribulose5-phosphate | cytosol | 5.3.1.6 | CP118969_1_2452 | -
rxn15114_c0: D-ribose-5-phosphate aldose-ketose-isomerase | alpha-D-Ribose 5-phosphate ⇌ D-Ribulose5-phosphate | cytosol | 5.3.1.6 | CP118969_1_2452 | -
rxn04443_c0: sedoheptulose-7-phosphate:D-glyceraldehyde-3-phosphate glycolaldehydetransferase | ribose-5-phosphate + Aminofructose 6-phosphate ⇌ Sedoheptulose7-phosphate + Iminoerythrose 4-phosphate | cytosol | 2.2.1.1 | CP118969_1_800 | -
rxn01333_c0: sedoheptulose-7-phosphate:D-glyceraldehyde-3-phosphate glyceronetransferase | Glyceraldehyde3-phosphate + Sedoheptulose7-phosphate ⇌ D-fructose-6-phosphate + D-Erythrose4-phosphate | cytosol | 2.2.1.2 | - | -
rxn00545_c0: ATP:D-fructose-6-phosphate 1-phosphotransferase | ATP + D-fructose-6-phosphate → H+ + ADP + D-fructose-1,6-bisphosphate | cytosol | 2.7.1.11 | CP118969_1_1425 | -
rxn00554_c0: CTP:D-fructose-6-phosphate 1-phosphotransferase | CTP + D-fructose-6-phosphate → H+ + CDP + D-fructose-1,6-bisphosphate | cytosol | 2.7.1.11 | CP118969_1_1425 | -
rxn00556_c0: UTP:D-fructose-6-phosphate 1-phosphotransferase | UTP + D-fructose-6-phosphate → H+ + UDP + D-fructose-1,6-bisphosphate | cytosol | 2.7.1.11 | CP118969_1_1425 | -
rxn00557_c0: ITP:D-fructose-6-phosphate 1-phosphotransferase | ITP + D-fructose-6-phosphate → H+ + IDP + D-fructose-1,6-bisphosphate | cytosol | 2.7.1.11 | CP118969_1_1425 | -
rxn15271_c0: beta-D-Fructose 6-phosphate:D-glyceraldehyde-3-phosphate glycolaldehyde transferase | Glyceraldehyde3-phosphate + 6-O-phosphonato-beta-D-fructofuranose ⇌ D-Erythrose4-phosphate + D-Xylulose5-phosphate | cytosol | 2.2.1.1 | CP118969_1_800 | -
rxn04676_c0: D-xylulose-5-phosphate:thiamin diphosphate glycolaldehydetransferase | TPP + D-Xylulose5-phosphate ⇌ Glyceraldehyde3-phosphate + 2-(1,2-Dihydroxyethyl)-TPP | cytosol | 2.2.1.1 | CP118969_1_800 | -
rxn15228_c0: Sedoheptulose-7-phosphate:D-glyceraldehyde-3-phosphate glycolaldehyde transferase | Glyceraldehyde3-phosphate + Sedoheptulose7-phosphate ⇌ D-Xylulose5-phosphate + alpha-D-Ribose 5-phosphate | cytosol | 2.2.1.1 | CP118969_1_800 | -
rxn15630_c0: sedoheptulose-7-phosphate:D-glyceraldehyde-3-phosphate glycolaldehydetransferase | Aminofructose 6-phosphate + alpha-D-Ribose 5-phosphate ⇌ Sedoheptulose7-phosphate + Iminoerythrose 4-phosphate | cytosol | 2.2.1.1 | CP118969_1_800 | -
rxn01343_c0: ATP:Sedoheptulose 7-phosphate 1-phosphotransferase | ATP + Sedoheptulose7-phosphate → H+ + ADP + Sedoheptulose 1,7-bisphosphate | cytosol | 2.7.1.11 | CP118969_1_1425 | -
rxn01346_c0: CTP:Sedoheptulose 7-phosphate 1-phosphotransferase | CTP + Sedoheptulose7-phosphate → H+ + CDP + Sedoheptulose 1,7-bisphosphate | cytosol | 2.7.1.11 | CP118969_1_1425 | -
rxn01347_c0: UTP:Sedoheptulose 7-phosphate 1-phosphotransferase | UTP + Sedoheptulose7-phosphate → H+ + UDP + Sedoheptulose 1,7-bisphosphate | cytosol | 2.7.1.11 | CP118969_1_1425 | -
rxn01348_c0: ITP:Sedoheptulose 7-phosphate 1-phosphotransferase | ITP + Sedoheptulose7-phosphate → H+ + IDP + Sedoheptulose 1,7-bisphosphate | cytosol | 2.7.1.11 | CP118969_1_1425 | -
rxn04678_c0: D-Sedoheptulose-7-phosphate:thiamin diphosphate glycolaldehydetransferase | TPP + Sedoheptulose7-phosphate ⇌ ribose-5-phosphate + 2-(1,2-Dihydroxyethyl)-TPP | cytosol | 2.2.1.1 | CP118969_1_800 | -
rxn15640_c0: D-Sedoheptulose-7-phosphate:thiamin diphosphate glycolaldehydetransferase | TPP + Sedoheptulose7-phosphate ⇌ 2-(1,2-Dihydroxyethyl)-TPP + alpha-D-Ribose 5-phosphate | cytosol | 2.2.1.1 | CP118969_1_800 | -
rxn02314_c0: ATP:D-tagatose-6-phosphate 1-phosphotransferase | ATP + D-Tagatose 6-phosphate → H+ + ADP + D-Tagatose 1,6-biphosphate | cytosol | 2.7.1.11 | CP118969_1_1425 | -
rxn02315_c0: CTP:D-Tagatose 6-phosphate 1-phosphotransferase | CTP + D-Tagatose 6-phosphate → H+ + CDP + D-Tagatose 1,6-biphosphate | cytosol | 2.7.1.11 | CP118969_1_1425 | -
rxn02316_c0: UTP:D-Tagatose 6-phosphate 1-phosphotransferase | UTP + D-Tagatose 6-phosphate → H+ + UDP + D-Tagatose 1,6-biphosphate | cytosol | 2.7.1.11 | CP118969_1_1425 | -
rxn02317_c0: ITP:D-Tagatose 6-phosphate 1-phosphotransferase | ITP + D-Tagatose 6-phosphate → H+ + IDP + D-Tagatose 1,6-biphosphate | cytosol | 2.7.1.11 | CP118969_1_1425 | -
rxn15063_c0: CTP:D-fructose-6-phosphate 1-phosphotransferase | CTP + 6-O-phosphonato-beta-D-fructofuranose → H+ + CDP + 1,6-di-O-phosphonato-beta-D-fructofuranose | cytosol | 2.7.1.11 | CP118969_1_1425 | -
rxn15065_c0: UTP:D-fructose-6-phosphate 1-phosphotransferase | UTP + 6-O-phosphonato-beta-D-fructofuranose → H+ + UDP + 1,6-di-O-phosphonato-beta-D-fructofuranose | cytosol | 2.7.1.11 | CP118969_1_1425 | -
rxn15066_c0: ITP:D-fructose-6-phosphate 1-phosphotransferase | ITP + 6-O-phosphonato-beta-D-fructofuranose → H+ + IDP + 1,6-di-O-phosphonato-beta-D-fructofuranose | cytosol | 2.7.1.11 | CP118969_1_1425 | -
rxn15493_c0: ATP:D-fructose-6-phosphate 1-phosphotransferase | ATP + 6-O-phosphonato-beta-D-fructofuranose → H+ + ADP + 1,6-di-O-phosphonato-beta-D-fructofuranose | cytosol | 2.7.1.11 | CP118969_1_1425 | -
rxn33862_c0: Ribulose Phosphate 3 Epimerase | L-ribulose-5-phosphate ⇌ L-Xylulose 5-phosphate | cytosol | 5.1.3.1 | CP118969_1_2138 | -

Genes: CP118969_1_1425, CP118969_1_2452, CP118969_1_800, CP118969_1_2120, CP118969_1_2138